One subsystem of 28127.0 (lanl/friendlyNets), a genome-scale metabolic model of Hoylesella buccalis: 5 reactions and 3 genes.
The model file names no subsystems; reactions are grouped by the subsystem or pathway that their identifiers have in BiGG, VMH, KEGG or MetaCyc, so a group may be only a fragment of its pathway.

reaction | equation | compartment | EC | gene rule | PMID
UDP-glucose:NAD+ 6-oxidoreductase | UDP-glucose + H2O + 2 NAD ⇌ UDPglucuronate + 2 NADH + 3 H+ | cytosol | 1.1.1.22 | UEA63161.1 or UEA63141.1 | -
ATP:D-ribulose 5-phosphotransferase | D-Ribulose + ATP → ADP + H+ + D-Ribulose5-phosphate | cytosol | 2.7.1.16, 2.7.1.47 | UEA63862.1 | -
ATP:L-ribulose 5-phosphotransferase | L-Ribulose + ATP → L-ribulose-5-phosphate + ADP + H+ | cytosol | 2.7.1.16 | UEA63862.1 | -
2-dehydro-3-deoxy-D-pentonate glycolaldehyde-lyase (pyruvate-forming) | Pyruvate + Glycolaldehyde → 2-Dehydro-3-deoxy-D-xylonate | cytosol | 4.1.2.28 | - | -
2-dehydro-3-deoxy-D-arabinonate hydro-lyase (2,5-dioxopentanoate-forming) | 2-Dehydro-3-deoxy-D-xylonate → 2,5-Dioxopentanoate + H2O | cytosol | 4.2.1.141 | - | -

Genes: UEA63161.1, UEA63141.1, UEA63862.1

Subsystem: Pentose and glucuronate interconversions